AGORA2 Bifidobacterium animalis lactis V9: genome-scale metabolic model of Bifidobacterium animalis lactis V9 (version 2.01)
AGORA2 reconstructs the metabolism of human-associated microbes: drafts from KBase/ModelSEED refined with the DEMETER pipeline (Heinken et al. 2023, PMID 36658342).

The model has 921 reactions, 845 metabolites and 487 genes. Metabolites by compartment: cytosol 723, extracellular space 122.

Subsystems (reactions, genes):
- Exchange/demand reaction: 134, 99
- Transport, extracellular: 120, 59
- Glycerophospholipid metabolism: 111, 10
- Fatty acid synthesis: 59, 3
- Nucleotide interconversion: 42, 22
- Cell wall biosynthesis: 35, 17
- Valine, leucine, and isoleucine metabolism: 21, 11
- Methionine and cysteine metabolism: 18, 16
- Peptide metabolism: 18, 2
- Glycolysis/gluconeogenesis: 18, 17
- Starch and sucrose metabolism: 18, 10
- Pentose phosphate pathway: 17, 13
- Citric acid cycle: 15, 7
- Folate metabolism: 15, 8
- Ubiquinone and other terpenoid-quinone biosynthesis: 15, 2
- Glycine, serine, alanine, and threonine metabolism: 14, 14
- Terpenoid backbone biosynthesis: 13, 7
- Purine synthesis: 12, 10
- Pyruvate metabolism: 11, 11
- Aminosugar metabolism: 11, 7
- Arginine and proline metabolism: 11, 14
- Phenylalanine metabolism: 11, 11
- Pyrimidine synthesis: 10, 15
- Histidine metabolism: 10, 9
- NAD metabolism: 10, 10
- Tryptophan metabolism: 9, 7
- Lysine metabolism: 8, 7
- Vitamin B6 metabolism: 7, 6
- CoA synthesis: 7, 6
- Pyrimidine catabolism: 7, 2
- Fructose and mannose metabolism: 7, 8
- Galactose metabolism: 7, 9
- Bile acid metabolism: 7, 1
- Pentose and glucuronate interconversions: 6, 6
- Alanine and aspartate metabolism: 6, 12
- Glutamate metabolism: 6, 7
- Vitamin B2 metabolism: 6, 6
- Purine catabolism: 5, 9
- Vitamin B12 metabolism: 5, 0
- Urea cycle: 5, 4
- Plant polysaccharide degradation: 5, 4
- Reactions with no subsystem: 5, 10
- Propanoate metabolism: 4, 6
- Nucleotide salvage pathway: 4, 3
- Thiamine metabolism: 4, 3
- Inositol phosphate metabolism: 4, 2
- Tyrosine metabolism: 3, 2
- Glutathione metabolism: 2, 2
- Biotin metabolism: 2, 3
- Cholesterol metabolism: 2, 1
- Nucleotide sugar metabolism: 2, 3
- Lipopolysaccharide biosynthesis: 2, 2
- Unassigned: 2, 1
- Benzoate degradation: 1, 3
- Heme synthesis: 1, 1
- tRNA Charging: 1, 1
- Tetrahydrobiopterin metabolism: 1, 0
- Miscellaneous: 1, 1
- Fatty acid oxidation: 1, 0
- Glyoxylate and dicarboxylate metabolism: 1, 1
- Oxidative phosphorylation: 1, 1
- Lipoate metabolism: 1, 1
- Butanoate metabolism: 1, 1
- ROS detoxification: 1, 1
- Others: 1, 1
- Sulfur metabolism: 1, 1

Biomass reaction biomass345: 0.0030965 10-Formyltetrahydrofolate + 0.0030965 2-Demethylmenaquinone 8 + 0.0030965 5-Methyltetrahydrofolate + 0.0030965 acyl carrier protein + 0.025011 Peptidoglycan polymer (n subunits) + 0.0030965 Adenosylcobalamin + 0.42793 L-alanine + 0.0030965 S-Adenosyl-L-methionine + 0.2467 L-arginine + 0.20083 L-asparagine + 0.20083 L-aspartate + 40.1102 ATP + 0.0030965 calcium(2+) + 0.0030965 Chloride + 0.010648 cardiolipin (tetraoctadecanoyl, n-C18:0) + 0.010648 cardiolipin (14-methyl-hexadecanoyl, anteiso-C17) + 0.010648 cardiolipin (15-methyl-hexadecanoyl, iso-C17) + 0.0030965 Coenzyme A + 0.0030965 Co2+ + 0.084104 CTP + 0.0030965 Cu2+ + 0.076146 L-cysteine + 0.016021 dATP + 0.016021 dCTP + 0.016021 dGTP + DNA replication + 0.016021 dTTP + 0.0030965 Flavin adenine dinucleotide oxidized + 0.0030965 Fe2+ + 0.0030965 Fe3+ + 0.21909 L-glutamine + 0.21909 L-glutamate + 0.50987 Glycine + 0.001806 glycerol teichoic acid (n=45), linked, unsubstituted + 0.001806 glycerol teichoic acid (n=45), linked, D-ala substituted + 0.001806 glycerol teichoic acid (n=45), linked, glucose substituted + 0.0030965 Reduced glutathione + 0.13541 GTP + 35.5403 Water + 0.079264 L-histidine + 0.2418 L-isoleucine + 0.0030965 potassium + 0.37539 L-leucine + 0.28544 L-lysine + 0.1278 L-methionine + 0.0030965 magnesium + 0.0030965 Mn2+ + 0.0030965 Menaquinone 8 + 0.0030965 Nicotinamide adenine dinucleotide + 0.0030965 Nicotinamide adenine dinucleotide phosphate + 0.010648 phosphatidylethanolamine (dioctadecanoyl, n-C18:0) + 0.010648 Phosphatidylethanolamine (14-methyl-hexadecanoyl, anteiso-C17) + 0.010648 Phosphatidylethanolamine (15-methyl-hexadecanoyl, iso-C17) + 0.010648 Phosphatidylglycerol (dioctadecanoyl, n-C18:0) + 0.010648 Phosphatidylglycerol (14-methyl-hexadecanoyl, anteiso-C17) + 0.010648 Phosphatidylglycerol (15-methyl-hexadecanoyl, iso-C17) + 0.15452 L-phenylalanine + 0.0030965 Protoheme + 0.18435 L-proline + Protein biosynthesis + 0.0030965 Putrescine + 0.0030965 Pyridoxal 5-phosphate + 0.0030965 Ubiquinone-8 + 0.0030965 Riboflavin + RNA transcription + 0.17946 L-serine + 0.0030965 Siroheme + 0.0030965 sulfate + 0.0030965 Spermidine + 0.001885 minor teichoic acid (acetylgalactosamine glucose phosphate, n=30) + 0.0030965 5,6,7,8-Tetrahydrofolate + 0.0030965 Thiamine diphosphate + 0.21107 L-threonine + 0.047202 L-tryptophan + 0.12068 L-tyrosine + 0.025011 Undecaprenyl diphosphate + 0.001806 UDP-D-glucuronate + 0.090832 UTP + 0.35223 L-valine + 0.0030965 Zinc => 0.025011 Peptidoglycan polymer (n-1 subunits) + 40 ADP + 0.0030965 apoprotein + Produced biomass + 0.0030965 Cobinamide + 0.0030965 5,6-Dimethylbenzimidazole + 40 proton + 39.9969 hydrogenphosphate + 0.4846 Diphosphate